Path2Models BMID000000140454: Peptidoglycan biosynthesis
Organism: Bradyrhizobium japonicum (strain USDA 110)
14 reactions and 24 genes.
The model assigns no subsystems; reactions are grouped by the KEGG pathway of their KEGG reaction, so a group may be only a fragment of its pathway. Arrows are two-way because the pipeline did not curate directions.

1. UDP-N-acetylmuramoyl-L-alanyl-D-glutamyl-meso-2,6-diaminoheptanedioate:D-alanyl-D-alanine ligase(ADP-forming) (MNXR5251_i), EC 6.3.2.10, 6.3.2.15
   H(+) + UDP-N-acetylmuramoyl-L-alanyl-D-glutamyl-6-carboxy-L-lysyl-D-alanyl-D-alanine + ADP + phosphate <=> UDP-N-acetylmuramoyl-L-alanyl-D-gamma-glutamyl-meso-2,6-diaminoheptanedioate(4-) + ATP + D-alanyl-D-alanine  (intracellular)
   Genes: bll6606 or MetaCyc_GJEJ_6656_MONOMER

2. D-alanine:D-alanine ligase (ADP-forming) (MNXR614_i), EC 6.3.2.4
   H(+) + D-alanyl-D-alanine + ADP + phosphate <=> 2 D-alanine zwitterion + ATP  (intracellular)
   Genes: bll6599 or blr3405 or blr6438 or MetaCyc_GJEJ_3429_MONOMER or MetaCyc_GJEJ_6486_MONOMER or MetaCyc_GJEJ_6649_MONOMER

3. UDP-N-acetylmuramoyl-L-alanyl-D-glutamyl-L-lysine:alanyl-D-alanine ligase (ADP-forming) (MNXR56012_i), EC 6.3.2.10
   H(+) + ADP + UDP-N-acetyl-alpha-D-muramoyl-L-alanyl-gamma-D-glutamyl-L-lysyl-D-alanyl-D-alanine + phosphate <=> ATP + D-alanyl-D-alanine + UDP-N-acetylmuramoyl-L-alanyl-D-gamma-glutamyl-L-lysine(3-)  (intracellular)
   Genes: bll6606

4. UDP-N-acetylmuramoyl-L-alanyl-D-glutamate:(L)-meso-2,6-diaminoheptanedioate gamma-ligase (ADP-forming) (MNXR5186_i), EC 6.3.2.13
   H(+) + UDP-N-acetylmuramoyl-L-alanyl-D-gamma-glutamyl-meso-2,6-diaminoheptanedioate(4-) + ADP + phosphate <=> ATP + meso-2,6-diaminopimelic acid dizwitterion + UDP-N-acetylmuramoyl-L-alanyl-D-glutamate(4-)  (intracellular)
   Genes: bll6607 or MetaCyc_GJEJ_6657_MONOMER

5. UDP-N-acetylmuramoyl-L-alanine:D-glutamate ligase(ADP-forming) (MNXR5205_i), EC 6.3.2.9
   H(+) + ADP + phosphate + UDP-N-acetylmuramoyl-L-alanyl-D-glutamate(4-) <=> UDP-N-acetylmuramoyl-L-alaninate(3-) + ATP + D-glutamate  (intracellular)
   Genes: bll6604 or MetaCyc_GJEJ_6654_MONOMER

6. UDP-N-acetylmuramate:L-alanine ligase (ADP-forming) (MNXR55986_i), EC 6.3.2.8
   H(+) + UDP-N-acetylmuramoyl-L-alaninate(3-) + ADP + phosphate <=> ATP + L-alanine zwitterion + UDP-N-acetyl-alpha-D-muramate  (intracellular)
   Genes: bll6601 or MetaCyc_GJEJ_6651_MONOMER

7. UDP-N-acetylmuramate:NADP+ oxidoreductase (MNXR56251_i), EC 1.1.1.158
   H(+) + NADH(2-) + UDP-N-acetyl-3-O-(1-carboxylatovinyl)-alpha-D-glucosamine <=> UDP-N-acetyl-alpha-D-muramate + NAD(+)  (intracellular)
   Genes: bll6600

8. UDP-N-acetylmuramate:NADP+ oxidoreductase (MNXR55988_i), EC 1.1.1.158
   H(+) + UDP-N-acetyl-3-O-(1-carboxylatovinyl)-alpha-D-glucosamine + NADPH <=> NADP(+) + UDP-N-acetyl-alpha-D-muramate  (intracellular)
   Genes: bll6600 or MetaCyc_GJEJ_6650_MONOMER

9. undecaprenyl-diphosphate phosphohydrolase (MNXR56541_i), EC 3.6.1.27
   H2O + Undecaprenyl diphosphate <=> H(+) + ditrans,octacis-undecaprenyl phosphate + phosphate  (intracellular)
   Genes: blr0716 or MetaCyc_GJEJ_722_MONOMER

10. UDPMurAc(oyl-L-Ala-D-gamma-Glu-L-Lys-D-Ala-D-Ala):undecaprenyl-phosphate phospho-N-acetylmuramoyl-pentapeptide-transferase (MNXR59903_i), EC 2.7.8.13
   undecaprenyldiphosphonato-N-acetylmuramoyl-L-alanyl-D-gamma-glutamyl-L-lysyl-D-alanyl-D-alanine + UMP(2-) <=> UDP-N-acetyl-alpha-D-muramoyl-L-alanyl-gamma-D-glutamyl-L-lysyl-D-alanyl-D-alanine + ditrans,octacis-undecaprenyl phosphate  (intracellular)
   Genes: bll6605

11. UDP-N-acetylmuramoyl-L-alanyl-gamma-D-glutamyl-meso-2,6-diaminopimeloyl-D-alanyl-D-alanine:undecaprenyl-phosphate phospho-N-acetylmuramoyl-pentapeptide-transferase (MNXR36199_i), EC 2.7.8.13
   UDP-N-acetylmuramoyl-L-alanyl-D-glutamyl-6-carboxy-L-lysyl-D-alanyl-D-alanine + ditrans,octacis-undecaprenyl phosphate <=> N-acetylmuramoyl-L-alanyl-D-glutamyl-meso-2,6-diaminopimelyl-D-alanyl-D-alanine-diphosphoundecaprenol + UMP(2-)  (intracellular)
   Genes: bll6605 or MetaCyc_GJEJ_6655_MONOMER

12. UDP-N-acetyl-D-glucosamine:undecaprenyl-diphospho-N-acetylmuramoyl-L-alanyl-gamma-D-glutamyl-meso-2,6-diaminopimeloyl-D-alanyl-D-alanine 4-beta-N-acetylglucosaminlytransferase (MNXR55985_i), EC 2.4.1.227
   H(+) + N-acetylmuramoyl-L-alanyl-D-glutamyl-meso-2,6-diaminopimelyl-D-alanyl-D-alanine-diphosphoundecaprenyl-N-acetylglucosamine + UDP <=> N-acetylmuramoyl-L-alanyl-D-glutamyl-meso-2,6-diaminopimelyl-D-alanyl-D-alanine-diphosphoundecaprenol + UDP-N-acetyl-alpha-D-glucosamine(2-)  (intracellular)
   Genes: bll6602 or MetaCyc_GJEJ_6652_MONOMER

13. Phosphoenolpyruvate:UDP-N-acetyl-D-glucosamine 1-carboxyvinyl-transferase (MNXR55980_i), EC 2.5.1.7
   UDP-N-acetyl-alpha-D-glucosamine(2-) + phosphoenolpyruvate <=> UDP-N-acetyl-3-O-(1-carboxylatovinyl)-alpha-D-glucosamine + phosphate  (intracellular)
   Genes: bll0822 or MetaCyc_GJEJ_830_MONOMER

14. UDP-N-acetyl-D-glucosamine:N-acetyl-alpha-D-muramyl(oyl-L-Ala-gamma-D-Glu-L-Lys-D-Ala-D-Ala)-diphosphoundecaprenol 4-beta-N-acetylglucosaminlytransferase (MNXR55984_i), EC 2.4.1.227
   H(+) + undecaprenyldiphosphonato-N-acetyl-(N-acetylglucosaminyl)muramoyl-L-alanyl-gamma-D-glutamyl-L-lysyl-D-alanyl-D-alanine + UDP <=> undecaprenyldiphosphonato-N-acetylmuramoyl-L-alanyl-D-gamma-glutamyl-L-lysyl-D-alanyl-D-alanine + UDP-N-acetyl-alpha-D-glucosamine(2-)  (intracellular)
   Genes: bll6602 or MetaCyc_GJEJ_6652_MONOMER

Genes: bll6606, MetaCyc_GJEJ_6656_MONOMER, bll6607, MetaCyc_GJEJ_6657_MONOMER, bll6601, MetaCyc_GJEJ_6651_MONOMER, bll6604, MetaCyc_GJEJ_6654_MONOMER, bll6599, blr3405, blr6438, MetaCyc_GJEJ_3429_MONOMER, MetaCyc_GJEJ_6486_MONOMER, MetaCyc_GJEJ_6649_MONOMER, bll0822, MetaCyc_GJEJ_830_MONOMER, bll6600, MetaCyc_GJEJ_6650_MONOMER, blr0716, MetaCyc_GJEJ_722_MONOMER, bll6602, MetaCyc_GJEJ_6652_MONOMER, bll6605, MetaCyc_GJEJ_6655_MONOMER